One subsystem of bin_216 (David-Lee86/min-com-choc), a genome-scale metabolic model of an organism or community that the file does not name: 6 reactions and 5 genes.

1. deoxynucleoside kinase
   2'-deoxyguanosine + ATP => H+ + dGMP + ADP  (cytosol)
   Genes: bin_216_contig10_123342_123914_+

2. ATP:(d)GMP phosphotransferase
   ATP + dGMP <=> ADP + dGDP  (cytosol)

3. ATP:nucleoside-diphosphate phosphatransferase
   ATP + dGDP => ADP + dGTP  (cytosol)
   Genes: bin_216_contig1_30816_31238_-

4. ATP:deoxyadenosine 5'-phosphotransferase
   2'-deoxyadenosine + ATP => H+ + dAMP + ADP  (cytosol)
   Genes: (bin_216_contig10_123342_123914_+) or (bin_216_contig4_132246_132485_+) or (bin_216_contig4_131748_131981_+) or (bin_216_contig4_131978_132295_+)

5. ATP:AMP phosphotransferase
   ATP + dAMP => ADP + dADP  (cytosol)

6. ATP:nucleoside-diphosphate phosphatransferase
   ATP + dADP => ADP + dATP  (cytosol)
   Genes: bin_216_contig1_30816_31238_-

Subsystem: purine deoxyribonucleosides salvage